Candidatus_Phaeomarinobacter_ectocarpi (AuReMe/HoloInteract), a genome-scale metabolic model of an organism or community that the file does not name: subsystems with one or two reactions (part 3 of 3)
The model file names no subsystems; reactions are grouped by the subsystem or pathway that their identifiers have in BiGG, VMH, KEGG or MetaCyc, so a group may be only a fragment of its pathway.

hopanoid biosynthesis (bacteria)
- presqualene diphosphate + H2O ⇌ hydroxysqualene + diphosphate in the cytosol. RXN-17129, encoded by BSI__Pflu_U_BE1__k141_173029_16.
- hydroxysqualene + FADH2 → squalene + FAD + H2O + H+ in the cytosol. RXN-17128, encoded by BSI__Pflu_U_BE1__k141_173029_14.

staphyloxanthin biosynthesis
- 2 (2E,6E)-farnesyl diphosphate ⇌ presqualene diphosphate + diphosphate in the cytosol. Farnesyl-diphosphate:farnesyl-diphosphate farnesyltransferase, encoded by (BSI__Pflu_U_BE1__k141_173029_16) or (BSI__Pflu_U_BE1__k141_173029_15).

anaerobic energy metabolism (invertebrates, mitochondrial)
- a rhodoquinol + fumarate → a rhodoquinone + succinate in the cytosol. RXN-14963, encoded by (BSI__Pflu_U_BE1__k141_153500_251) or (BSI__Pflu_U_BE1__k141_153500_253).

superoxide radicals degradation
- 2 superoxide + 2 H+ ⇌ hydrogen peroxide + dioxygen in the cytosol. Superoxide:superoxide oxidoreductase, encoded by (BSI__Pflu_U_BE1__k141_62218_301) or (BSI__Pflu_U_BE1__k141_62218_415).
- 2 hydrogen peroxide ⇌ 2 H2O + dioxygen in the cytosol. catalase, encoded by (BSI__Pflu_U_BE1__k141_153500_206) or (BSI__Pflu_U_BE1__k141_156700_109).

secologanin and strictosidine biosynthesis
- tryptamine + secologanin ⇌ 3-α(S)-strictosidine + H2O in the cytosol. 3-alpha(S)-Strictosidine tryptamine-lyase, encoded by BSI__Pflu_U_BE1__k141_173029_19.

L-arginine biosynthesis I (via L-ornithine)
- L-aspartate + L-citrulline + ATP → H+ + L-arginino-succinate + diphosphate + AMP in the cytosol. L-Citrulline:L-aspartate ligase (AMP-forming), encoded by BSI__Pflu_U_BE1__k141_153500_160.
- L-arginino-succinate ⇌ L-arginine + fumarate in the cytosol. N-(L-Argininosuccinate) arginie-lyase, encoded by BSI__Pflu_U_BE1__k141_153500_478.

canavanine biosynthesis
- O-ureido-L-homoserine + L-aspartate + ATP → H+ + canavaninosuccinate + AMP + diphosphate in the cytosol. RXN-10, encoded by BSI__Pflu_U_BE1__k141_153500_160.
- canavaninosuccinate ⇌ L-canavanine + fumarate in the cytosol. RXN-22, encoded by BSI__Pflu_U_BE1__k141_153500_478.

TCA cycle IV (2-oxoglutarate decarboxylase)
- an electron-transfer quinone + succinate ⇌ an electron-transfer quinol + fumarate in the cytosol. RXN-14971, encoded by (BSI__Pflu_U_BE1__k141_153500_251) or (BSI__Pflu_U_BE1__k141_153500_253).

NAD phosphorylation and dephosphorylation
- NAD+ + ATP → H+ + NADP+ + ADP in the cytosol. ATP:NAD+ 2'-phosphotransferase, encoded by BSI__Pflu_U_BE1__k141_173029_34.

2,4-dinitrotoluene degradation
- methylmalonate semialdehyde + CoA + NAD+ + H2O ⇌ propanoyl-CoA + hydrogencarbonate + NADH + H+ in the cytosol. 2-methyl-3-oxopropanoate:NAD+ 3-oxidoreductase (CoA-propanoylating), encoded by BSI__Pflu_U_BE1__k141_153500_261.

2-methylcitrate cycle II
- (2R,3S)-2-methylisocitrate ⇌ cis-2-methylaconitate + H2O in the cytosol. 2-methylisocitrate dehydratase, encoded by BSI__Pflu_U_BE1__k141_153500_201.

acrylate degradation
- 3-oxopropanoate + CoA + NAD(P)+ ⇌ acetyl-CoA + CO2 + NAD(P)H in the cytosol. 3-Oxopropanoate:NAD+ oxidoreductase (decarboxylating,, encoded by BSI__Pflu_U_BE1__k141_153500_261.

beta-alanine degradation I
- 3-oxopropanoate + CoA + NAD+ ⇌ acetyl-CoA + CO2 + NADH in the cytosol. 3-Oxopropanoate:NAD+ oxidoreductase (decarboxylating,, encoded by BSI__Pflu_U_BE1__k141_153500_261.

polyisoprenoid biosynthesis (E. coli)
- (2E,6E)-farnesyl diphosphate + 8 3-methylbut-3-en-1-yl diphosphate ⇌ di-trans,octa-cis-undecaprenyl diphosphate + 8 diphosphate in the cytosol. di-trans,poly-cis-Decaprenyl-diphosphate:isopentenyl-diphosphate, encoded by BSI__Pflu_U_BE1__k141_62218_508.
- di-trans,octa-cis-undecaprenyl diphosphate + H2O ⇌ H+ + di-trans,octa-cis-undecaprenyl phosphate + phosphate in the cytosol. Undecaprenyl-diphosphate phosphohydrolase, encoded by BSI__Pflu_U_BE1__k141_101439_303.

ethanol degradation IV
- ethanol + hydrogen peroxide → 2 H2O + acetaldehyde in the cytosol. catalase, encoded by BSI__Pflu_U_BE1__k141_153500_206.

ATP biosynthesis
- ATP [cytosol] + H2O [cytosol] + 3 H+ [cytosol] ⇌ ADP [cytosol] + phosphate [cytosol] + 4 H+ [extracellular]. ATP synthase (four protons for one ATP), encoded by (BSI__Pflu_U_BE1__k141_153500_280) or (BSI__Pflu_U_BE1__k141_153500_282).

4-chloro-2-methylphenoxyacetate degradation
- 2-methyl-4-chlorophenol + dioxygen + NADPH + H+ → 5-chloro-3-methylcatechol + H2O + NADP+ in the cytosol. 4-chloro-2-methylphenol 6-monooxygenase, encoded by BSI__Pflu_U_BE1__k141_173029_87.

butanol and isobutanol biosynthesis (engineered)
- 3-ethylmalate + NAD+ → 2-oxovalerate + CO2 + NADH in the cytosol. RXN-14986, encoded by BSI__Pflu_U_BE1__k141_153500_234.

2,4-dichlorophenoxyacetate degradation
- 2,4-dichlorophenol + dioxygen + NADPH + H+ → 3,5-dichlorocatechol + H2O + NADP+ in the cytosol. 2,4-dichlorophenol,NADPH:oxygen oxidoreductase(6-hydroxylating), encoded by BSI__Pflu_U_BE1__k141_173029_87.

phosphatidylcholine biosynthesis VI
- choline + a CDP-diacylglycerol ⇌ a phosphatidylcholine + CMP + H+ in the cytosol. CDP-diacylglycerol:choline O-phosphatidyltransferase, encoded by BSI__Pflu_U_BE1__k141_153500_302.

purine nucleobases degradation I (anaerobic)
- formate + NAD+ ⇌ CO2 + NADH in the cytosol. Formate:NAD+ oxidoreductase, encoded by BSI__Pflu_U_BE1__k141_101439_320.
- H+ + H2O + guanine ⇌ ammonium + xanthine in the cytosol. Guanine aminohydrolase, encoded by BSI__Pflu_U_BE1__k141_101439_3.

thioredoxin pathway
- an oxidized thioredoxin + NADPH + H+ → a reduced thioredoxin + NADP+ in the cytosol. NADP-thioredoxin reductase, encoded by BSI__Pflu_U_BE1__k141_153500_316.

glycine betaine biosynthesis I (Gram-negative bacteria)
- choline + an oxidized electron carrier ⇌ betaine aldehyde + a reduced two electron carrier in the cytosol. Choline dehydrogenase, encoded by BSI__Pflu_U_BE1__k141_173029_94.

Glycolysis / Gluconeogenesis
- acetyl-CoA + dihydrolipoamide → CoA + S-acetyldihydrolipoamide in the cytosol. acetyl-CoA:enzyme N6-(dihydrolipoyl)lysine S-acetyltransferase, encoded by BSI__Pflu_U_BE1__k141_62218_453.

Propanoate metabolism
- (S)-methylmalonyl-CoA [cytosol] + H+ [extracellular] + Na+ [cytosol] → CO2 [cytosol] + propanoyl-CoA [cytosol] + Na+ [extracellular]. (S)-2-Methyl-3-oxopropanoyl-CoA carboxy-lyase, encoded by BSI__Pflu_U_BE1__k141_173029_128.

reductive TCA cycle I
- succinate + CoA + ATP ⇌ succinyl-CoA + ADP + phosphate in the cytosol. Succinate:CoA ligase (ADP-forming), encoded by (BSI__Pflu_U_BE1__k141_153500_270) or (BSI__Pflu_U_BE1__k141_153500_269).

astaxanthin biosynthesis (bacteria, fungi, algae)
- echinenone + dioxygen + a reduced two electron carrier → 3-hydroxyechinenone + H2O + an oxidized electron carrier in the cytosol. RXN-8214, encoded by BSI__Pflu_U_BE1__k141_153500_330.

flexixanthin biosynthesis
- deoxyflexixanthin + a reduced two electron carrier + dioxygen → flexixanthin + an oxidized electron carrier + H2O in the cytosol. RXN-19183, encoded by BSI__Pflu_U_BE1__k141_153500_330.
- 3,4-didehydrorhodopin → myxocoxanthin in the cytosol. RXN-19178, encoded by BSI__Pflu_U_BE1__k141_153500_333.

naphthalene degradation (aerobic)
- 2-hydroxychromene-2-carboxylate ⇌ trans-O-hydroxybenzylidenepyruvate in the cytosol. rxn03485, encoded by BSI__Pflu_U_BE1__k141_101439_346.

2-oxoisovalerate decarboxylation to isobutanoyl-CoA
- an [apo BCAA dehydrogenase E2 protein] N6-dihydrolipoyl-L-lysine + NAD+ ⇌ a [BCAA dehydrogenase E2 protein] N6-lipoyl-L-lysine + NADH + H+ in the cytosol. RXN-7719, encoded by (BSI__Pflu_U_BE1__k141_62218_451) or (BSI__Pflu_U_BE1__k141_153500_274).

sucrose degradation V (sucrose alpha-glucosidase)
- β-D-fructofuranose 1-phosphate ⇌ glycerone phosphate + D-glyceraldehyde in the cytosol. D-Fructose 1-phosphate D-glyceraldehyde-3-phosphate-lyase, encoded by BSI__Pflu_U_BE1__k141_62218_466.

1,2-dichloroethane degradation
- 1,2-dichloroethane + H2O ⇌ 2-chloroethanol + chloride + H+ in the cytosol. 1,2-dichloroethane dehalogenase, encoded by (BSI__Pflu_U_BE1__k141_156700_91) or (BSI__Pflu_U_BE1__k141_101439_351) or (BSI__Pflu_U_BE1__k141_101439_316).

L-tyrosine biosynthesis III
- L-arogenate + NAD+ ⇌ L-tyrosine + CO2 + NADH in the cytosol. L-arogenate:NAD+ oxidoreductase, encoded by BSI__Pflu_U_BE1__k141_153500_465.

Carotenoid biosynthesis
- all-trans neurosporene → β-zeacarotene in the cytosol. rxn11625, encoded by BSI__Pflu_U_BE1__k141_153500_333.
- β-zeacarotene → 7,8-dihydro-β-carotene in the cytosol. rxn07646, encoded by BSI__Pflu_U_BE1__k141_153500_333.

erythro-tetrahydrobiopterin biosynthesis I
- 7,8-dihydroneopterin 3'-triphosphate → (6R)-6-pyruvoyl-5,6,7,8-tetrahydropterin + triphosphate + H+ in the cytosol. 2-Amino-4-hydroxy-6-(erythro-1,2,3-trihydroxypropyl), encoded by BSI__Pflu_U_BE1__k141_62218_478.

myxol-2' fucoside biosynthesis
- rhodopin → 1'-hydroxy-γ-carotene in the cytosol. RXN-10644, encoded by BSI__Pflu_U_BE1__k141_153500_333.

L-arginine degradation VII (arginase 3 pathway)
- L-ornithine → L-proline + ammonium in the cytosol. L-Ornithine ammonia-lyase(cyclizing), encoded by BSI__Pflu_U_BE1__k141_101439_414.

L-proline biosynthesis IV
- L-proline + NAD(P)+ ⇌ 1-pyrroline-2-carboxylate + NAD(P)H + 2 H+ in the cytosol. L-proline:NAD+ 2-oxidoreductase, encoded by BSI__Pflu_U_BE1__k141_101439_414.

superpathway of taurine degradation
- taurine + 2-oxoglutarate + dioxygen → H+ + sulfite + 2-aminoacetaldehyde + succinate + CO2 in the cytosol. Taurine, 2-oxoglutarate:O2 oxidoreductase (sulfite-forming), encoded by (BSI__Pflu_U_BE1__k141_101439_415) or (BSI__Pflu_U_BE1__k141_62218_102) or (BSI__Pflu_U_BE1__k141_156700_27) or (BSI__Pflu_U_BE1__k141_173029_281).

enterobacterial common antigen biosynthesis
- UDP-N-acetyl-α-D-glucosamine ⇌ UDP-N-acetyl-α-D-mannosamine in the cytosol. UDP-N-acetyl-D-glucosamine 2-epimerase, encoded by (BSI__Pflu_U_BE1__k141_153500_334) or (BSI__Pflu_U_BE1__k141_173029_266).

glycine betaine biosynthesis III (plants)
- choline + dioxygen + 2 a reduced ferredoxin [iron-sulfur] cluster + 2 H+ → betaine aldehyde hydrate + H2O + 2 an oxidized ferredoxin [iron-sulfur] cluster in the cytosol. choline monooxygenase, encoded by BSI__Pflu_U_BE1__k141_173029_191.

Glycine, serine and threonine metabolism
- (1S,2R)-1-C-(indol-3-yl)glycerol 3-phosphate + L-serine → L-tryptophan + H2O + D-glyceraldehyde 3-phosphate in the cytosol. L-Serine hydro-lyase (adding indoleglycerol-phosphate), encoded by (BSI__Pflu_U_BE1__k141_101439_422) or (BSI__Pflu_U_BE1__k141_101439_421).
- L(or D)-O-phosphoserine + H2O + H+ → D-or-L-serine + phosphate in the cytosol. L-O-Phosphoserine phosphohydrolase, encoded by BSI__Pflu_U_BE1__k141_173029_335.

alkylnitronates degradation
- aci-nitroethane + dioxygen + FMNH2 → acetaldehyde + nitrite + H2O + FMN + 2 H+ in the cytosol. ethylnitronate:oxygen 2-oxidoreductase (nitrite-forming), encoded by (BSI__Pflu_U_BE1__k141_62218_894) or (BSI__Pflu_U_BE1__k141_62218_897) or (BSI__Pflu_U_BE1__k141_153500_340).

L-glutamate biosynthesis III
- L-glutamate + H2O + NADP+ ⇌ ammonium + 2-oxoglutarate + NADPH + H+ in the cytosol. L-Glutamate:NADP+ oxidoreductase (deaminating), encoded by BSI__Pflu_U_BE1__k141_153500_351.

lipid IVA biosynthesis (H. pylori)
- a (3R)-3-hydroxyoctadecanoyl-[acp] + UDP-3-O-[(3R)-3-hydroxy-hexadecanoyl]-α-D-glucosamine → UDP-2-N-[(3R)-3-hydroxyoctadecanoyl]-3-O-[(3R)-3-hydroxyhexadecanoyl]-α-D-glucosamine + a soluble [acyl-carrier protein] + H+ in the cytosol. RXNI-27, encoded by BSI__Pflu_U_BE1__k141_62218_502.
- lipid X (H. pylori) + UDP-2-N-[(3R)-3-hydroxyoctadecanoyl]-3-O-[(3R)-3-hydroxyhexadecanoyl]-α-D-glucosamine → lipid A disaccharide (H. pylori) + UDP + H+ in the cytosol. RXN2DNV-2, encoded by BSI__Pflu_U_BE1__k141_62218_498.

tetrahydrofolate biosynthesis II
- L-glutamate + tetrahydropteroate + ATP → 5,6,7,8-tetrahydrofolate + phosphate + ADP + H+ in the cytosol. RXN2DNV-43, encoded by BSI__Pflu_U_BE1__k141_101439_424.

oxygenic photosynthesis
- NADP+ + H+ + 2 a reduced ferredoxin [iron-sulfur] cluster ⇌ 2 an oxidized ferredoxin [iron-sulfur] cluster + NADPH in the extracellular. NADP+:ferredoxin oxidoreductase, encoded by BSI__Pflu_U_BE1__k141_173029_253.

salicylate biosynthesis I
- isochorismate ⇌ salicylate + pyruvate in the cytosol. rxn04454, encoded by BSI__Pflu_U_BE1__k141_173029_255.

Fluorobenzoate degradation
- N-Acetyl-D-glucosamine + ATP → N-acetyl-α-D-glucosamine 1-phosphate + ADP + H+ in the cytosol. 5-keto-D-fructose reductase (NADP+), encoded by (BSI__Pflu_U_BE1__k141_101439_431) or (BSI__Pflu_U_BE1__k141_101439_430).

pyruvate fermentation to propanoate I
- (R)-methylmalonyl-CoA ⇌ (S)-methylmalonyl-CoA in the cytosol. (R)-2-Methyl-3-oxopropanoyl-CoA 2-epimerase, encoded by BSI__Pflu_U_BE1__k141_173029_258.

poly(ribitol phosphate) wall teichoic acid biosynthesis I (B. subtilis)
- UDP-N-acetyl-α-D-mannosamine + α-D-GlcNAc-PP-Und → β-D-ManNAc-(1→4)-α-D-GlcNAc-PP-Und + UDP + H+ in the cytosol. UDP-N-acetyl-D-mannosamine:N-acetyl-beta-D-, encoded by BSI__Pflu_U_BE1__k141_173029_260.

CMP-N-acetylneuraminate biosynthesis I (eukaryotes)
- N-acetyl-β-neuraminate + CTP ⇌ CMP-N-acetyl-β-neuraminate + diphosphate in the cytosol. CTP:N-acylneuraminate cytidylyltransferase, encoded by BSI__Pflu_U_BE1__k141_173029_262.

GDP-D-glycero-alpha-D-manno-heptose biosynthesis
- D-glycero-α-D-manno-heptose 1,7-bisphosphate + H2O → D-glycero-α-D-manno-heptose 1-phosphate + phosphate in the cytosol. D-glycero-alpha-D-manno-heptose 1,7-bisphosphate 7-phosphatase, encoded by BSI__Pflu_U_BE1__k141_153500_375.

CMP-N-acetylneuraminate biosynthesis II (bacteria)
- phosphoenolpyruvate + N-Acetyl-D-mannosamine + H2O ⇌ N-acetyl-β-neuraminate + phosphate in the cytosol. phosphoenolpyruvate:N-acetyl-D-mannosamine C-(1-carboxyvinyl)transferase (phosphate-hydrolysing, 2-carboxy-2-oxoethyl-forming), encoded by BSI__Pflu_U_BE1__k141_173029_265.

glucose degradation (oxidative)
- a ubiquinone [cytosol] + D-glucopyranose [extracellular] → a ubiquinol [cytosol] + D-glucono-1,5-lactone [extracellular]. D-glucose:ubiquinone oxidoreductase, encoded by (BSI__Pflu_U_BE1__k141_173029_170) or (BSI__Pflu_U_BE1__k141_153500_382).
- D-glucono-1,5-lactone + H2O → H+ + D-gluconate in the cytosol. D-Glucono-1,5-lactone lactonohydrolase, encoded by BSI__Pflu_U_BE1__k141_173029_343.

D-mannose degradation I
- an [HPr protein]-Nπ-phospho-L-histidine [cytosol] + D-Mannose [extracellular] → D-mannopyranose 6-phosphate [cytosol] + an [HPr]-L-histidine [cytosol]. TRANS-RXN-165, encoded by BSI__Pflu_U_BE1__k141_101439_440.

CMP-legionaminate biosynthesis I
- 2,4-diacetamido-2,4,6-trideoxy-α-D-mannopyranose + phosphoenolpyruvate + H2O ⇌ 5,7-diacetamido-3,5,7,9-tetradeoxy-D-glycero-D-galacto-nonulopyranosonate + phosphate in the cytosol. legionaminate synthase, encoded by BSI__Pflu_U_BE1__k141_173029_265.

Tropane, piperidine and pyridine alkaloid biosynthesis
- 2 putrescine → sym-homospermidine + ammonium in the cytosol. Putrescine:putrescine 4-aminobutyltransferase (ammonia-forming), encoded by BSI__Pflu_U_BE1__k141_153500_384.

homospermidine biosynthesis
- spermidine + putrescine → sym-homospermidine + propane-1,3-diamine in the cytosol. Spermidine:putrescine 4-aminobutyltransferase, encoded by BSI__Pflu_U_BE1__k141_153500_384.

CMP-legionaminate biosynthesis II
- UDP-N,N'-diacetylbacillosamine + H2O → 2,4-diacetamido-2,4,6-trideoxy-α-D-mannopyranose + UDP + H+ in the cytosol. UDP-N,N'-diacetylbacillosamine hydrolase (2-epimerising), encoded by BSI__Pflu_U_BE1__k141_173029_266.

GDP-D-perosamine biosynthesis
- GDP-α-D-perosamine + 2-oxoglutarate ⇌ GDP-4-dehydro-α-D-rhamnose + L-glutamate in the cytosol. RXN-8953, encoded by BSI__Pflu_U_BE1__k141_173029_267.

dTDP-L-rhamnose biosynthesis
- dTDP-4-dehydro-6-deoxy-α-D-glucopyranose ⇌ dTDP-4-dehydro-β-L-rhamnose in the cytosol. dTDP-4-dehydro-6-deoxy-D-glucose 3,5-epimerase, encoded by BSI__Pflu_U_BE1__k141_153500_391.
- dTDP-β-L-rhamnose + NADP+ ⇌ dTDP-4-dehydro-β-L-rhamnose + NADPH + H+ in the cytosol. dTDP-6-deoxy-L-mannose:NADP+ 4-oxidoreductase, encoded by BSI__Pflu_U_BE1__k141_153500_425.

superpathway of CDP-glucose-derived O-antigen building blocks biosynthesis
- H+ + α-D-glucopyranose 1-phosphate + CTP ⇌ CDP-α-D-glucose + diphosphate in the cytosol. CTP:D-glucose-1-phosphate cytidylyltransferase, encoded by BSI__Pflu_U_BE1__k141_153500_407.
- CDP-α-D-glucose ⇌ H2O + CDP-4-dehydro-6-deoxy-α-D-glucose in the cytosol. CDPglucose 4,6-hydro-lyase, encoded by BSI__Pflu_U_BE1__k141_153500_406.

superpathway of L-asparagine biosynthesis
- ATP + L-aspartate + L-glutamine + H2O → AMP + diphosphate + L-asparagine + L-glutamate + H+ in the cytosol. L-aspartate:L-glutamine amido-ligase (AMP-forming), encoded by (BSI__Pflu_U_BE1__k141_153500_418) or (BSI__Pflu_U_BE1__k141_62218_1004).

superpathway of coenzyme A biosynthesis III (mammals)
- (R)-pantothenate + ATP ⇌ H+ + (R)-4'-phosphopantothenate + ADP in the cytosol. ATP:pantothenate 4'-phosphotransferase, encoded by BSI__Pflu_U_BE1__k141_62218_526.

suberin monomers biosynthesis
- S-adenosyl-L-methionine + (E)-caffeoyl-CoA → H+ + feruloyl-CoA + S-adenosyl-L-homocysteine in the cytosol. S-Adenosyl-L-methionine:caffeoyl-CoA 3-O-methyltransferase, encoded by BSI__Pflu_U_BE1__k141_153500_420.
- ferulate + ATP + CoA → feruloyl-CoA + AMP + diphosphate in the cytosol. Ferulate:CoA ligase (AMP-forming), encoded by (BSI__Pflu_U_BE1__k141_62218_1002) or (BSI__Pflu_U_BE1__k141_153500_526).

avenanthramide biosynthesis
- S-adenosyl-L-methionine + avenanthramide C → avenanthramide B + S-adenosyl-L-homocysteine + H+ in the cytosol. RXN-21514, encoded by BSI__Pflu_U_BE1__k141_153500_420.

phosphinothricin tripeptide biosynthesis
- demethyl-L-phosphinothricin + acetyl-CoA → H+ + N-acetyldemethyl-L-phosphinothricin + CoA in the cytosol. acetyl-CoA:demethylphosphinothricin N-acetyltransferase, encoded by BSI__Pflu_U_BE1__k141_62218_552.

UDP-alpha-D-galacturonate biosynthesis I (from UDP-D-glucuronate)
- UDP-α-D-glucuronate ⇌ UDP-α-D-galacturonate in the cytosol. UDPglucuronate 4-epimerase, encoded by BSI__Pflu_U_BE1__k141_153500_439.

ammonia assimilation cycle III
- ammonium + L-glutamate + ATP → H+ + L-glutamine + ADP + phosphate in the cytosol. L-Glutamate:ammonia ligase (ADP-forming), encoded by BSI__Pflu_U_BE1__k141_62218_560.

Polyketide sugar unit biosynthesis
- dTDP-β-L-pneumose ⇌ dTDP-β-L-rhamnose in the cytosol. dTDP-6-deoxy-beta-L-talose 4-epimerase, encoded by BSI__Pflu_U_BE1__k141_153500_439.

4,4'-diapolycopenedioate biosynthesis
- 4,4'-diapolycopen-4,4'-dial + 2 H2O + 2 an oxidized electron carrier → 4,4'-diapolycopenedioate + 2 a reduced two electron carrier + 2 H+ in the cytosol. 4,4'-diapolycopenedial dehydrogenase, encoded by BSI__Pflu_U_BE1__k141_62218_567.

ferulate and sinapate biosynthesis
- coniferaldehyde + NAD(P)+ + H2O ⇌ ferulate + NAD(P)H + 2 H+ in the cytosol. Coniferyl aldehyde:NAD oxidoreductase, encoded by BSI__Pflu_U_BE1__k141_62218_567.

L-threonine degradation V
- L-threonine → 2-oxobutanoate + ammonium in the cytosol. L-threonine ammonia-lyase, encoded by BSI__Pflu_U_BE1__k141_173029_299.

L-methionine salvage from L-homocysteine
- L-homocysteine + glycine betaine → L-methionine + N,N-dimethylglycine in the cytosol. Trimethylaminoacetate:L-homosysteine S-methyltransferase, encoded by BSI__Pflu_U_BE1__k141_173029_303.

L-alanine biosynthesis III
- L-cysteine + an unsulfurated → L-alanine + a sulfurated in the cytosol. IscS, encoded by (BSI__Pflu_U_BE1__k141_62218_579) or (BSI__Pflu_U_BE1__k141_62218_574).

superpathway of adenosylcobalamin salvage from cobinamide I
- a [reduced flavoprotein] + 2 [corrinoid adenosyltranferase]-cob(II)inamide → an [oxidized flavoprotein] + 2 H+ + 2 [corrinoid adenosyltranferase]-cob(I)inamide in the cytosol. RXN-19338, no gene assigned.

thiazole component of thiamine diphosphate biosynthesis I
- L-cysteine + a [ThiI sulfur-carrier protein]-L-cysteine → L-alanine + a [ThiI sulfur-carrier protein]-S-sulfanyl-L-cysteine in the cytosol. cysteine:[ThiI sulfur-carrier protein]-L-cysteine sulfurtransferase desulfurase, encoded by (BSI__Pflu_U_BE1__k141_62218_579) or (BSI__Pflu_U_BE1__k141_62218_574).

limonene degradation I (D-limonene)
- (4R)-limonene + NAD(P)H + H+ + dioxygen → a (4R)-1,2-epoxymenth-8-ene + NAD(P)+ + H2O in the cytosol. limonene 1,2-monooxygenase, encoded by BSI__Pflu_U_BE1__k141_153500_514.

limonene degradation II (L-limonene)
- (4S)-limonene + NAD(P)H + H+ + dioxygen → a (4S)-1,2-epoxymenth-8-ene + NAD(P)+ + H2O in the cytosol. limonene 1,2-monooxygenase, encoded by BSI__Pflu_U_BE1__k141_153500_514.

arsenate detoxification I
- arsenate [extracellular] + ATP [cytosol] + H2O [cytosol] → arsenate [cytosol] + ADP [cytosol] + phosphate [cytosol] + H+ [cytosol]. RXN-22326, encoded by BSI__Pflu_U_BE1__k141_101439_476.

L-arginine degradation V (arginine deiminase pathway)
- L-ornithine + carbamoyl phosphate ⇌ H+ + L-citrulline + phosphate in the cytosol. Carbamoyl-phosphate:L-ornithine carbamoyltransferase, encoded by BSI__Pflu_U_BE1__k141_101439_482.

plasmalogen biosynthesis
- a 1-long-chain acyl-glycerone 3-phosphate + a long-chain fatty alcohol ⇌ a 1-alkyl-glycerone 3-phosphate + a long-chain fatty acid + H+ in the cytosol. 1-acyl-glycerone-3-phosphate:long-chain-alcohol O-3-phospho-2-oxopropanyltransferase, encoded by BSI__Pflu_U_BE1__k141_153500_531.

L-arginine biosynthesis III (via N-acetyl-L-citrulline)
- N-acetyl-L-citrulline + H2O ⇌ L-citrulline + acetate in the cytosol. N-acetyl-L-citrulline amidohydrolase, encoded by BSI__Pflu_U_BE1__k141_101439_485.

thiazole biosynthesis II (aerobic bacteria)
- 1-deoxy-D-xylulose 5-phosphate + 2-iminoacetate + a thiocarboxylated-[ThiS sulfur-carrier protein] ⇌ 2-[(2R,5Z)-2-carboxy-4-methylthiazol-5(2H)-ylidene]ethyl phosphate + 2 H2O + a [ThiS sulfur-carrier protein] in the cytosol. thiazole synthase, encoded by BSI__Pflu_U_BE1__k141_62218_598.

fatty acid beta-oxidation V (unsaturated, odd number, di-isomerase-dependent)
- a (2E,4E)-2,4-dienoyl-CoA + NADPH + H+ → a (2E)-2-enoyl-CoA + NADP+ in the cytosol. 2,4-dienoyl-CoA reductase (NADPH), encoded by BSI__Pflu_U_BE1__k141_173029_311.

tetrahydropteridine recycling
- a 6,7-dihydropteridine + NAD(P)H + H+ → a 5,6,7,8-tetrahydropteridine + NAD(P)+ in the cytosol. 5,6,7,8-tetrahydropteridine:NADH+ oxidoreductase, encoded by BSI__Pflu_U_BE1__k141_101439_495.

ethanolamine utilization
- ethanolamine ⇌ ammonium + acetaldehyde in the cytosol. Ethanolamine ammonia-lyase, encoded by (BSI__Pflu_U_BE1__k141_173029_316) or (BSI__Pflu_U_BE1__k141_173029_315).

arsenate detoxification I (glutaredoxin)
- arsenate + glutathione + a reduced glutaredoxin + 2 H+ → arsenous acid + a [glutaredoxin]-glutathione disulfide + H2O in the cytosol. arsenate reductase (glutaredoxin), encoded by (BSI__Pflu_U_BE1__k141_101439_510) or (BSI__Pflu_U_BE1__k141_153500_259).

cardiolipin biosynthesis II
- a CDP-diacylglycerol + a phosphatidylglycerol ⇌ a cardiolipin + CMP + H+ in the cytosol. RXN-8141, encoded by BSI__Pflu_U_BE1__k141_62218_615.

superpathway of L-serine and glycine biosynthesis I
- O-phospho-L-serine + H2O → L-serine + phosphate in the cytosol. L-O-Phosphoserine phosphohydrolase, encoded by BSI__Pflu_U_BE1__k141_173029_335.

L-ascorbate biosynthesis IV
- L-gulono-1,4-lactone + H2O ⇌ L-gulonate + H+ in the cytosol. L-Gulono-1,4-lactone lactonohydrolase, encoded by BSI__Pflu_U_BE1__k141_173029_343.

One carbon pool by folate
- folate + NADPH + H+ → 7,8-dihydrofolate monoglutamate + NADP+ in the cytosol. Dihydrofolate:NADP+ oxidoreductase, encoded by BSI__Pflu_U_BE1__k141_173029_344.
- 7,8-dihydrofolate monoglutamate + NADPH + H+ → 5,6,7,8-tetrahydrofolate + NADP+ in the cytosol. 5,6,7,8-Tetrahydrofolate:NADP+ oxidoreductase, encoded by BSI__Pflu_U_BE1__k141_173029_344.

4-aminobutanoate degradation V
- succinate semialdehyde + NADH + H+ → 4-hydroxybutanoate + NAD+ in the cytosol. 4-Hydroxybutanoate:NAD+ oxidoreductase, encoded by BSI__Pflu_U_BE1__k141_62218_629.

drosopterin and aurodrosopterin biosynthesis
- 7,8-dihydropterin + H2O + H+ ⇌ 7,8-dihydrolumazine + ammonium in the cytosol. dihydropterin deaminase, encoded by BSI__Pflu_U_BE1__k141_101439_3.

pyrimidine nucleobases salvage II
- cytosine + H2O + H+ ⇌ uracil + ammonium in the cytosol. Cytosine aminohydrolase, encoded by BSI__Pflu_U_BE1__k141_101439_3.

peptidoglycan biosynthesis III (mycobacteria)
- UDP-N-acetyl-α-D-muramoyl-L-alanyl-γ-D-glutamyl-meso-2,6-diaminopimeloyl-D-alanyl-D-alanine + trans,octacis-decaprenyl phosphate → Mur2Ac(oyl-L-Ala-γ-D-Glu-DAP-D-Ala-D-Ala)-PP-Dec + UMP in the cytosol. RXN-11028, encoded by BSI__Pflu_U_BE1__k141_173029_375.
- Mur2Ac(oyl-L-Ala-γ-D-Glu-DAP-D-Ala-D-Ala)-PP-Dec + UDP-N-acetyl-α-D-glucosamine ⇌ H+ + {β-D-GlcNAc-(1→4)-3-O-[L-Ala-γ-D-Glu-DAP-D-Ala-D-Ala]-Mur2Ac}-PP-Dec + UDP in the cytosol. RXN-11029, encoded by BSI__Pflu_U_BE1__k141_173029_372.

superpathway of pyrimidine ribonucleosides salvage
- ATP + CMP ⇌ ADP + CDP in the cytosol. ATP:CMP phosphotransferase, encoded by BSI__Pflu_U_BE1__k141_101439_410.

peptidoglycan biosynthesis V (beta-lactam resistance)
- UDP-N-acetyl-α-D-muramoyl-L-alanyl-γ-D-glutamyl-L-lysyl-D-alanine + di-trans,octa-cis-undecaprenyl phosphate ⇌ Und-PP-Mur2Ac-L-Ala-γ-D-Glu-L-Lys-D-Ala + UMP in the cytosol. RXN-11347, encoded by BSI__Pflu_U_BE1__k141_173029_375.
- Und-PP-Mur2Ac-L-Ala-γ-D-Glu-L-Lys-D-Ala + UDP-N-acetyl-α-D-glucosamine ⇌ H+ + Und-PP-β-D-GlcNAc-(1→4)-Mur2Ac-L-Ala-γ-D-Glu-L-Lys-D-Ala + UDP in the cytosol. RXN-11346, encoded by BSI__Pflu_U_BE1__k141_173029_372.

peptidoglycan biosynthesis I (meso-diaminopimelate containing)
- UDP-N-acetyl-α-D-muramoyl-L-alanyl-γ-D-glutamyl-meso-2,6-diaminopimeloyl-D-alanyl-D-alanine + di-trans,octa-cis-undecaprenyl phosphate → Und-PP-Mur2Ac-L-Ala-γ-D-Glu-DAP-D-Ala-D-Ala + UMP in the cytosol. UDP-N-acetylmuramoyl-L-alanyl-D-glutamyl-meso-2,6-diaminopimelyl-D-alanyl-D-alanine:undecaprenyl-phosphate transferase, encoded by BSI__Pflu_U_BE1__k141_173029_375.
- Und-PP-Mur2Ac-L-Ala-γ-D-Glu-DAP-D-Ala-D-Ala + UDP-N-acetyl-α-D-glucosamine ⇌ H+ + β-D-GlcNAc-(1→4)-Mur2Ac(oyl-L-Ala-γ-D-Glu-DAP-D-Ala-D-Ala)-PP-Und + UDP in the cytosol. UDP-N-acetyl-D-glucosamine:N-acetylmuramoyl-L-alanyl-D-glutamyl-meso-2,6-diaminopimelyl-D-alanyl-D-alanine-diphosphoundecaprenol 4-β-N-acetylglucosaminlytransferase, encoded by BSI__Pflu_U_BE1__k141_173029_372.

L-asparagine biosynthesis III (tRNA-dependent)
- L-glutamine + an L-aspartyl-[tRNAAsn] + ATP + H2O → L-glutamate + an L-asparaginyl-[tRNAAsn] + phosphate + ADP + H+ in the cytosol. Asn-tRNAAsn:L-glutamine amido-ligase (ADP-forming), encoded by (BSI__Pflu_U_BE1__k141_62218_91) or (BSI__Pflu_U_BE1__k141_62218_92) or (BSI__Pflu_U_BE1__k141_101439_19) or (BSI__Pflu_U_BE1__k141_62218_90).

L-methionine degradation I (to L-homocysteine)
- S-adenosyl-L-homocysteine + H2O → L-homocysteine + adenosine in the cytosol. S-Adenosyl-L-homocysteine hydrolase, encoded by BSI__Pflu_U_BE1__k141_101439_437.

anaerobic energy metabolism (invertebrates, cytosol)
- oxaloacetate + GTP ⇌ CO2 + phosphoenolpyruvate + GDP in the cytosol. phosphoenolpyruvate carboxykinase, encoded by BSI__Pflu_U_BE1__k141_101439_444.
- oxaloacetate + ITP ⇌ CO2 + phosphoenolpyruvate + IDP in the cytosol. phosphoenolpyruvate carboxykinase, encoded by BSI__Pflu_U_BE1__k141_101439_444.

thiamine diphosphate biosynthesis I (E. coli)
- 2-[(2R,5Z)-2-carboxy-4-methylthiazol-5(2H)-ylidene]ethyl phosphate + 4-amino-2-methyl-5-(diphosphooxymethyl)pyrimidine + 2 H+ ⇌ thiamine phosphate + CO2 + diphosphate in the cytosol. thiamin phosphate synthase, encoded by BSI__Pflu_U_BE1__k141_101439_40.

thiamine salvage II
- 4-methyl-5-(2-phosphooxyethyl)thiazole + 4-amino-2-methyl-5-(diphosphooxymethyl)pyrimidine + H+ → thiamine phosphate + diphosphate in the cytosol. 2-Methyl-4-amino-5-hydroxymethylpyrimidine-diphosphate:4-methyl-5-, encoded by BSI__Pflu_U_BE1__k141_101439_40.

L-methionine biosynthesis I
- O-succinyl-L-homoserine + L-cysteine ⇌ L-cystathionine + succinate + H+ in the cytosol. 4-O-succinyl-L-homoserine:L-cysteine S-(3-amino-3-carboxypropyl)transferase, encoded by BSI__Pflu_U_BE1__k141_101439_491.

3-chlorocatechol degradation I (ortho)
- trans-dienelactone + H2O → H+ + 2-maleylacetate in the cytosol. 4-carboxymethylenebut-2-en-4-olide lactonohydrolase, encoded by BSI__Pflu_U_BE1__k141_101439_53.